Transport [erm, mm] in Saccharomyces cerevisiae S288C
Subsystem of The Consensus Genome-Scale Metabolic Model of Yeast (hongzhonglu/digital_cell_course), a genome-scale metabolic model of Saccharomyces cerevisiae S288C. It holds 30 reactions.

- phosphatidate (1-16:0, 2-16:1) [endoplasmic reticulum membrane] <-> phosphatidate (1-16:0, 2-16:1) [mitochondrial membrane]. phosphatidate (1-16:0, 2-16:1) transport, ER membrane-mitochondrial membrane, no gene assigned.
- phosphatidate (1-16:1, 2-16:1) [endoplasmic reticulum membrane] <-> phosphatidate (1-16:1, 2-16:1) [mitochondrial membrane]. phosphatidate (1-16:1, 2-16:1) transport, ER membrane-mitochondrial membrane, no gene assigned.
- phosphatidate (1-18:0, 2-16:1) [endoplasmic reticulum membrane] <-> phosphatidate (1-18:0, 2-16:1) [mitochondrial membrane]. phosphatidate (1-18:0, 2-16:1) transport, ER membrane-mitochondrial membrane, no gene assigned.
- phosphatidate (1-18:1, 2-16:1) [endoplasmic reticulum membrane] <-> phosphatidate (1-18:1, 2-16:1) [mitochondrial membrane]. phosphatidate (1-18:1, 2-16:1) transport, ER membrane-mitochondrial membrane, no gene assigned.
- phosphatidate (1-16:0, 2-18:1) [endoplasmic reticulum membrane] <-> phosphatidate (1-16:0, 2-18:1) [mitochondrial membrane]. phosphatidate (1-16:0, 2-18:1) transport, ER membrane-mitochondrial membrane, no gene assigned.
- phosphatidate (1-16:1, 2-18:1) [endoplasmic reticulum membrane] <-> phosphatidate (1-16:1, 2-18:1) [mitochondrial membrane]. phosphatidate (1-16:1, 2-18:1) transport, ER membrane-mitochondrial membrane, no gene assigned.
- phosphatidyl-L-serine (1-16:0, 2-16:1) [endoplasmic reticulum membrane] <-> phosphatidyl-L-serine (1-16:0, 2-16:1) [mitochondrial membrane]. phosphatidyl-L-serine (1-16:0, 2-16:1) transport, ER membrane-mitochondrial membrane, no gene assigned.
- phosphatidyl-L-serine (1-16:1, 2-16:1) [endoplasmic reticulum membrane] <-> phosphatidyl-L-serine (1-16:1, 2-16:1) [mitochondrial membrane]. phosphatidyl-L-serine (1-16:1, 2-16:1) transport, ER membrane-mitochondrial membrane, no gene assigned.
- phosphatidyl-L-serine (1-18:0, 2-16:1) [endoplasmic reticulum membrane] <-> phosphatidyl-L-serine (1-18:0, 2-16:1) [mitochondrial membrane]. phosphatidyl-L-serine (1-18:0, 2-16:1) transport, ER membrane-mitochondrial membrane, no gene assigned.
- phosphatidyl-L-serine (1-18:1, 2-16:1) [endoplasmic reticulum membrane] <-> phosphatidyl-L-serine (1-18:1, 2-16:1) [mitochondrial membrane]. phosphatidyl-L-serine (1-18:1, 2-16:1) transport, ER membrane-mitochondrial membrane, no gene assigned.
- phosphatidyl-L-serine (1-16:0, 2-18:1) [endoplasmic reticulum membrane] <-> phosphatidyl-L-serine (1-16:0, 2-18:1) [mitochondrial membrane]. phosphatidyl-L-serine (1-16:0, 2-18:1) transport, ER membrane-mitochondrial membrane, no gene assigned.
- phosphatidyl-L-serine (1-16:1, 2-18:1) [endoplasmic reticulum membrane] <-> phosphatidyl-L-serine (1-16:1, 2-18:1) [mitochondrial membrane]. phosphatidyl-L-serine (1-16:1, 2-18:1) transport, ER membrane-mitochondrial membrane, no gene assigned.
- phosphatidyl-L-serine (1-18:0, 2-18:1) [endoplasmic reticulum membrane] <-> phosphatidyl-L-serine (1-18:0, 2-18:1) [mitochondrial membrane]. phosphatidyl-L-serine (1-18:0, 2-18:1) transport, ER membrane-mitochondrial membrane, no gene assigned.
- phosphatidyl-L-serine (1-18:1, 2-18:1) [endoplasmic reticulum membrane] <-> phosphatidyl-L-serine (1-18:1, 2-18:1) [mitochondrial membrane]. phosphatidyl-L-serine (1-18:1, 2-18:1) transport, ER membrane-mitochondrial membrane, no gene assigned.
- phosphatidylethanolamine (1-16:0, 2-16:1) [mitochondrial membrane] <-> phosphatidylethanolamine (1-16:0, 2-16:1) [endoplasmic reticulum membrane]. phosphatidylethanolamine (1-16:0, 2-16:1) transport, mitochondrial membrane-ER membrane, no gene assigned.
- phosphatidylethanolamine (1-16:1, 2-16:1) [mitochondrial membrane] <-> phosphatidylethanolamine (1-16:1, 2-16:1) [endoplasmic reticulum membrane]. phosphatidylethanolamine (1-16:1, 2-16:1) transport, mitochondrial membrane-ER membrane, no gene assigned.
- phosphatidylethanolamine (1-18:0, 2-16:1) [mitochondrial membrane] <-> phosphatidylethanolamine (1-18:0, 2-16:1) [endoplasmic reticulum membrane]. phosphatidylethanolamine (1-18:0, 2-16:1) transport, mitochondrial membrane-ER membrane, no gene assigned.
- phosphatidylethanolamine (1-18:1, 2-16:1) [mitochondrial membrane] <-> phosphatidylethanolamine (1-18:1, 2-16:1) [endoplasmic reticulum membrane]. phosphatidylethanolamine (1-18:1, 2-16:1) transport, mitochondrial membrane-ER membrane, no gene assigned.
- phosphatidylethanolamine (1-16:0, 2-18:1) [mitochondrial membrane] <-> phosphatidylethanolamine (1-16:0, 2-18:1) [endoplasmic reticulum membrane]. phosphatidylethanolamine (1-16:0, 2-18:1) transport, mitochondrial membrane-ER membrane, no gene assigned.
- phosphatidylethanolamine (1-16:1, 2-18:1) [mitochondrial membrane] <-> phosphatidylethanolamine (1-16:1, 2-18:1) [endoplasmic reticulum membrane]. phosphatidylethanolamine (1-16:1, 2-18:1) transport, mitochondrial membrane-ER membrane, no gene assigned.
- phosphatidylethanolamine (1-18:0, 2-18:1) [mitochondrial membrane] <-> phosphatidylethanolamine (1-18:0, 2-18:1) [endoplasmic reticulum membrane]. phosphatidylethanolamine (1-18:0, 2-18:1) transport, mitochondrial membrane-ER membrane, no gene assigned.
- phosphatidylethanolamine (1-18:1, 2-18:1) [mitochondrial membrane] <-> phosphatidylethanolamine (1-18:1, 2-18:1) [endoplasmic reticulum membrane]. phosphatidylethanolamine (1-18:1, 2-18:1) transport, mitochondrial membrane-ER membrane, no gene assigned.
- phosphatidylcholine (1-16:0, 2-16:1) [endoplasmic reticulum membrane] <-> phosphatidylcholine (1-16:0, 2-16:1) [mitochondrial membrane]. phosphatidylcholine (1-16:0, 2-16:1) transport, ER membrane-mitochondrial membrane, no gene assigned.
- phosphatidylcholine (1-16:1, 2-16:1) [endoplasmic reticulum membrane] <-> phosphatidylcholine (1-16:1, 2-16:1) [mitochondrial membrane]. phosphatidylcholine (1-16:1, 2-16:1) transport, ER membrane-mitochondrial membrane, no gene assigned.
- phosphatidylcholine (1-18:0, 2-16:1) [endoplasmic reticulum membrane] <-> phosphatidylcholine (1-18:0, 2-16:1) [mitochondrial membrane]. phosphatidylcholine (1-18:0, 2-16:1) transport, ER membrane-mitochondrial membrane, no gene assigned.
- phosphatidylcholine (1-18:1, 2-16:1) [endoplasmic reticulum membrane] <-> phosphatidylcholine (1-18:1, 2-16:1) [mitochondrial membrane]. phosphatidylcholine (1-18:1, 2-16:1) transport, ER membrane-mitochondrial membrane, no gene assigned.
- phosphatidylcholine (1-16:0, 2-18:1) [endoplasmic reticulum membrane] <-> phosphatidylcholine (1-16:0, 2-18:1) [mitochondrial membrane]. phosphatidylcholine (1-16:0, 2-18:1) transport, ER membrane-mitochondrial membrane, no gene assigned.
- phosphatidylcholine (1-16:1, 2-18:1) [endoplasmic reticulum membrane] <-> phosphatidylcholine (1-16:1, 2-18:1) [mitochondrial membrane]. phosphatidylcholine (1-16:1, 2-18:1) transport, ER membrane-mitochondrial membrane, no gene assigned.
- phosphatidylcholine (1-18:0, 2-18:1) [endoplasmic reticulum membrane] <-> phosphatidylcholine (1-18:0, 2-18:1) [mitochondrial membrane]. phosphatidylcholine (1-18:0, 2-18:1) transport, ER membrane-mitochondrial membrane, no gene assigned.
- phosphatidylcholine (1-18:1, 2-18:1) [endoplasmic reticulum membrane] <-> phosphatidylcholine (1-18:1, 2-18:1) [mitochondrial membrane]. phosphatidylcholine (1-18:1, 2-18:1) transport, ER membrane-mitochondrial membrane, no gene assigned.